modelPP_BGL (edkerk/pcSecYeastSpecies): Reactions with no subsystem (part 100 of 122)
Organism: Komagataella phaffii GS115
18080 reactions and 849 genes.

- 1686 H2O + 843 ATP + 843 GTP + 17 L-Tyrosyl-tRNA(Tyr) + 28 L-Alanyl-tRNA(Ala) + 19 L-Arginyl-tRNA(Arg) + 21 L-Asparaginyl-tRNA(Asn) + 7 L-Cysteinyl-tRNA(Cys) + 17 L-Glutaminyl-tRNA(Gln) + 29 Glycyl-tRNA(Gly) + 13 L-Histidyl-tRNA(His) + 23 L-Isoleucyl-tRNA(Ile) + 42 L-Leucyl-tRNA(Leu) + 22 L-Lysine-tRNA (Lys) + 5 L-Methionyl-tRNA (Met) + 19 L-Phenylalanyl-tRNA(Phe) + 22 L-Prolyl-tRNA(Pro) + 36 L-Seryl-tRNA(Ser) + 24 L-Threonyl-tRNA(Thr) + 2 L-Tryptophanyl-tRNA(Trp) + 31 L-Valyl-tRNA(Val) + 27 L-Aspartyl-tRNA(Asp) + 17 L-Glutamyl-tRNA(Glu) → 1686 H+ + 1686 Phosphate + 843 ADP + 843 GDP + 17 tRNA(Tyr) + 28 tRNA(Ala) + 19 tRNA(Arg) + 21 tRNA(Asn) + 7 tRNA(Cys) + 17 tRNA(Gln) + 29 tRNA(Gly) + 13 tRNA(His) + 23 tRNA(Ile) + 42 tRNA(Leu) + 22 tRNA(Lys) + 5 tRNA(Met) + 19 tRNA(Phe) + 22 tRNA(Pro) + 36 tRNA(Ser) + 24 tRNA(Thr) + 2 tRNA(Trp) + 31 tRNA(Val) + 27 tRNA(Asp) + 17 tRNA (Glu) + PAS_chr4_0138_peptide in the cytoplasm. r_PAS_chr4_0138_peptide_translation, no gene assigned.
- 630 H2O + 315 ATP + 315 GTP + 10 L-Tyrosyl-tRNA(Tyr) + 11 L-Alanyl-tRNA(Ala) + 7 L-Arginyl-tRNA(Arg) + 9 L-Asparaginyl-tRNA(Asn) + 6 L-Glutaminyl-tRNA(Gln) + 8 Glycyl-tRNA(Gly) + 3 L-Histidyl-tRNA(His) + 8 L-Isoleucyl-tRNA(Ile) + 15 L-Leucyl-tRNA(Leu) + 12 L-Lysine-tRNA (Lys) + 3 L-Methionyl-tRNA (Met) + 11 L-Phenylalanyl-tRNA(Phe) + 12 L-Prolyl-tRNA(Pro) + 13 L-Seryl-tRNA(Ser) + 4 L-Threonyl-tRNA(Thr) + 2 L-Tryptophanyl-tRNA(Trp) + 5 L-Valyl-tRNA(Val) + 13 L-Aspartyl-tRNA(Asp) + 5 L-Glutamyl-tRNA(Glu) → 630 H+ + 630 Phosphate + 315 ADP + 315 GDP + 10 tRNA(Tyr) + 11 tRNA(Ala) + 7 tRNA(Arg) + 9 tRNA(Asn) + 6 tRNA(Gln) + 8 tRNA(Gly) + 3 tRNA(His) + 8 tRNA(Ile) + 15 tRNA(Leu) + 12 tRNA(Lys) + 3 tRNA(Met) + 11 tRNA(Phe) + 12 tRNA(Pro) + 13 tRNA(Ser) + 4 tRNA(Thr) + 2 tRNA(Trp) + 5 tRNA(Val) + 13 tRNA(Asp) + 5 tRNA (Glu) + PAS_chr4_0142_peptide in the cytoplasm. r_PAS_chr4_0142_peptide_translation, no gene assigned.
- 1854 H2O + 927 ATP + 927 GTP + 18 L-Tyrosyl-tRNA(Tyr) + 28 L-Alanyl-tRNA(Ala) + 17 L-Arginyl-tRNA(Arg) + 20 L-Asparaginyl-tRNA(Asn) + 5 L-Cysteinyl-tRNA(Cys) + 19 L-Glutaminyl-tRNA(Gln) + 29 Glycyl-tRNA(Gly) + 8 L-Histidyl-tRNA(His) + 33 L-Isoleucyl-tRNA(Ile) + 42 L-Leucyl-tRNA(Leu) + 30 L-Lysine-tRNA (Lys) + 6 L-Methionyl-tRNA (Met) + 28 L-Phenylalanyl-tRNA(Phe) + 28 L-Prolyl-tRNA(Pro) + 38 L-Seryl-tRNA(Ser) + 25 L-Threonyl-tRNA(Thr) + 5 L-Tryptophanyl-tRNA(Trp) + 29 L-Valyl-tRNA(Val) + 31 L-Aspartyl-tRNA(Asp) + 24 L-Glutamyl-tRNA(Glu) → 1854 H+ + 1854 Phosphate + 927 ADP + 927 GDP + 18 tRNA(Tyr) + 28 tRNA(Ala) + 17 tRNA(Arg) + 20 tRNA(Asn) + 5 tRNA(Cys) + 19 tRNA(Gln) + 29 tRNA(Gly) + 8 tRNA(His) + 33 tRNA(Ile) + 42 tRNA(Leu) + 30 tRNA(Lys) + 6 tRNA(Met) + 28 tRNA(Phe) + 28 tRNA(Pro) + 38 tRNA(Ser) + 25 tRNA(Thr) + 5 tRNA(Trp) + 29 tRNA(Val) + 31 tRNA(Asp) + 24 tRNA (Glu) + PAS_chr4_0147_peptide in the cytoplasm. r_PAS_chr4_0147_peptide_translation, no gene assigned.
- 1114 H2O + 557 ATP + 557 GTP + 9 L-Tyrosyl-tRNA(Tyr) + 16 L-Alanyl-tRNA(Ala) + 11 L-Arginyl-tRNA(Arg) + 18 L-Asparaginyl-tRNA(Asn) + 2 L-Cysteinyl-tRNA(Cys) + 9 L-Glutaminyl-tRNA(Gln) + 19 Glycyl-tRNA(Gly) + 2 L-Histidyl-tRNA(His) + 23 L-Isoleucyl-tRNA(Ile) + 27 L-Leucyl-tRNA(Leu) + 19 L-Lysine-tRNA (Lys) + 8 L-Methionyl-tRNA (Met) + 12 L-Phenylalanyl-tRNA(Phe) + 18 L-Prolyl-tRNA(Pro) + 14 L-Seryl-tRNA(Ser) + 19 L-Threonyl-tRNA(Thr) + L-Tryptophanyl-tRNA(Trp) + 23 L-Valyl-tRNA(Val) + 13 L-Aspartyl-tRNA(Asp) + 15 L-Glutamyl-tRNA(Glu) → 1114 H+ + 1114 Phosphate + 557 ADP + 557 GDP + 9 tRNA(Tyr) + 16 tRNA(Ala) + 11 tRNA(Arg) + 18 tRNA(Asn) + 2 tRNA(Cys) + 9 tRNA(Gln) + 19 tRNA(Gly) + 2 tRNA(His) + 23 tRNA(Ile) + 27 tRNA(Leu) + 19 tRNA(Lys) + 8 tRNA(Met) + 12 tRNA(Phe) + 18 tRNA(Pro) + 14 tRNA(Ser) + 19 tRNA(Thr) + tRNA(Trp) + 23 tRNA(Val) + 13 tRNA(Asp) + 15 tRNA (Glu) + PAS_chr4_0149_peptide in the cytoplasm. r_PAS_chr4_0149_peptide_translation, no gene assigned.
- 2082 H2O + 1041 ATP + 1041 GTP + 14 L-Tyrosyl-tRNA(Tyr) + 41 L-Alanyl-tRNA(Ala) + 22 L-Arginyl-tRNA(Arg) + 20 L-Asparaginyl-tRNA(Asn) + 6 L-Cysteinyl-tRNA(Cys) + 12 L-Glutaminyl-tRNA(Gln) + 29 Glycyl-tRNA(Gly) + 14 L-Histidyl-tRNA(His) + 45 L-Isoleucyl-tRNA(Ile) + 44 L-Leucyl-tRNA(Leu) + 35 L-Lysine-tRNA (Lys) + 12 L-Methionyl-tRNA (Met) + 14 L-Phenylalanyl-tRNA(Phe) + 19 L-Prolyl-tRNA(Pro) + 40 L-Seryl-tRNA(Ser) + 37 L-Threonyl-tRNA(Thr) + 3 L-Tryptophanyl-tRNA(Trp) + 48 L-Valyl-tRNA(Val) + 31 L-Aspartyl-tRNA(Asp) + 34 L-Glutamyl-tRNA(Glu) → 2082 H+ + 2082 Phosphate + 1041 ADP + 1041 GDP + 14 tRNA(Tyr) + 41 tRNA(Ala) + 22 tRNA(Arg) + 20 tRNA(Asn) + 6 tRNA(Cys) + 12 tRNA(Gln) + 29 tRNA(Gly) + 14 tRNA(His) + 45 tRNA(Ile) + 44 tRNA(Leu) + 35 tRNA(Lys) + 12 tRNA(Met) + 14 tRNA(Phe) + 19 tRNA(Pro) + 40 tRNA(Ser) + 37 tRNA(Thr) + 3 tRNA(Trp) + 48 tRNA(Val) + 31 tRNA(Asp) + 34 tRNA (Glu) + PAS_chr4_0150_peptide in the cytoplasm. r_PAS_chr4_0150_peptide_translation, no gene assigned.
- 2658 H2O + 1329 ATP + 1329 GTP + 31 L-Tyrosyl-tRNA(Tyr) + 42 L-Alanyl-tRNA(Ala) + 32 L-Arginyl-tRNA(Arg) + 32 L-Asparaginyl-tRNA(Asn) + 11 L-Cysteinyl-tRNA(Cys) + 14 L-Glutaminyl-tRNA(Gln) + 60 Glycyl-tRNA(Gly) + 23 L-Histidyl-tRNA(His) + 33 L-Isoleucyl-tRNA(Ile) + 48 L-Leucyl-tRNA(Leu) + 39 L-Lysine-tRNA (Lys) + 17 L-Methionyl-tRNA (Met) + 28 L-Phenylalanyl-tRNA(Phe) + 43 L-Prolyl-tRNA(Pro) + 42 L-Seryl-tRNA(Ser) + 41 L-Threonyl-tRNA(Thr) + 9 L-Tryptophanyl-tRNA(Trp) + 36 L-Valyl-tRNA(Val) + 42 L-Aspartyl-tRNA(Asp) + 41 L-Glutamyl-tRNA(Glu) → 2658 H+ + 2658 Phosphate + 1329 ADP + 1329 GDP + 31 tRNA(Tyr) + 42 tRNA(Ala) + 32 tRNA(Arg) + 32 tRNA(Asn) + 11 tRNA(Cys) + 14 tRNA(Gln) + 60 tRNA(Gly) + 23 tRNA(His) + 33 tRNA(Ile) + 48 tRNA(Leu) + 39 tRNA(Lys) + 17 tRNA(Met) + 28 tRNA(Phe) + 43 tRNA(Pro) + 42 tRNA(Ser) + 41 tRNA(Thr) + 9 tRNA(Trp) + 36 tRNA(Val) + 42 tRNA(Asp) + 41 tRNA (Glu) + PAS_chr4_0152_peptide in the cytoplasm. r_PAS_chr4_0152_peptide_translation, no gene assigned.
- 2538 H2O + 1269 ATP + 1269 GTP + 20 L-Tyrosyl-tRNA(Tyr) + 36 L-Alanyl-tRNA(Ala) + 21 L-Arginyl-tRNA(Arg) + 44 L-Asparaginyl-tRNA(Asn) + 8 L-Cysteinyl-tRNA(Cys) + 22 L-Glutaminyl-tRNA(Gln) + 53 Glycyl-tRNA(Gly) + 6 L-Histidyl-tRNA(His) + 37 L-Isoleucyl-tRNA(Ile) + 57 L-Leucyl-tRNA(Leu) + 9 L-Lysine-tRNA (Lys) + 8 L-Methionyl-tRNA (Met) + 38 L-Phenylalanyl-tRNA(Phe) + 29 L-Prolyl-tRNA(Pro) + 63 L-Seryl-tRNA(Ser) + 51 L-Threonyl-tRNA(Thr) + 15 L-Tryptophanyl-tRNA(Trp) + 33 L-Valyl-tRNA(Val) + 45 L-Aspartyl-tRNA(Asp) + 39 L-Glutamyl-tRNA(Glu) → 2538 H+ + 2538 Phosphate + 1269 ADP + 1269 GDP + 20 tRNA(Tyr) + 36 tRNA(Ala) + 21 tRNA(Arg) + 44 tRNA(Asn) + 8 tRNA(Cys) + 22 tRNA(Gln) + 53 tRNA(Gly) + 6 tRNA(His) + 37 tRNA(Ile) + 57 tRNA(Leu) + 9 tRNA(Lys) + 8 tRNA(Met) + 38 tRNA(Phe) + 29 tRNA(Pro) + 63 tRNA(Ser) + 51 tRNA(Thr) + 15 tRNA(Trp) + 33 tRNA(Val) + 45 tRNA(Asp) + 39 tRNA (Glu) + PAS_chr4_0153_peptide in the cytoplasm. r_PAS_chr4_0153_peptide_translation, no gene assigned.
- 4850 H2O + 2425 ATP + 2425 GTP + 42 L-Tyrosyl-tRNA(Tyr) + 65 L-Alanyl-tRNA(Ala) + 62 L-Arginyl-tRNA(Arg) + 49 L-Asparaginyl-tRNA(Asn) + 11 L-Cysteinyl-tRNA(Cys) + 37 L-Glutaminyl-tRNA(Gln) + 71 Glycyl-tRNA(Gly) + 25 L-Histidyl-tRNA(His) + 71 L-Isoleucyl-tRNA(Ile) + 105 L-Leucyl-tRNA(Leu) + 83 L-Lysine-tRNA (Lys) + 21 L-Methionyl-tRNA (Met) + 58 L-Phenylalanyl-tRNA(Phe) + 53 L-Prolyl-tRNA(Pro) + 132 L-Seryl-tRNA(Ser) + 71 L-Threonyl-tRNA(Thr) + 16 L-Tryptophanyl-tRNA(Trp) + 75 L-Valyl-tRNA(Val) + 72 L-Aspartyl-tRNA(Asp) + 93 L-Glutamyl-tRNA(Glu) → 4850 H+ + 4850 Phosphate + 2425 ADP + 2425 GDP + 42 tRNA(Tyr) + 65 tRNA(Ala) + 62 tRNA(Arg) + 49 tRNA(Asn) + 11 tRNA(Cys) + 37 tRNA(Gln) + 71 tRNA(Gly) + 25 tRNA(His) + 71 tRNA(Ile) + 105 tRNA(Leu) + 83 tRNA(Lys) + 21 tRNA(Met) + 58 tRNA(Phe) + 53 tRNA(Pro) + 132 tRNA(Ser) + 71 tRNA(Thr) + 16 tRNA(Trp) + 75 tRNA(Val) + 72 tRNA(Asp) + 93 tRNA (Glu) + PAS_chr4_0167_peptide in the cytoplasm. r_PAS_chr4_0167_peptide_translation, no gene assigned.
- 7334 H2O + 3667 ATP + 3667 GTP + 63 L-Tyrosyl-tRNA(Tyr) + 141 L-Alanyl-tRNA(Ala) + 66 L-Arginyl-tRNA(Arg) + 66 L-Asparaginyl-tRNA(Asn) + 23 L-Cysteinyl-tRNA(Cys) + 65 L-Glutaminyl-tRNA(Gln) + 149 Glycyl-tRNA(Gly) + 31 L-Histidyl-tRNA(His) + 104 L-Isoleucyl-tRNA(Ile) + 154 L-Leucyl-tRNA(Leu) + 127 L-Lysine-tRNA (Lys) + 32 L-Methionyl-tRNA (Met) + 74 L-Phenylalanyl-tRNA(Phe) + 106 L-Prolyl-tRNA(Pro) + 125 L-Seryl-tRNA(Ser) + 92 L-Threonyl-tRNA(Thr) + 25 L-Tryptophanyl-tRNA(Trp) + 161 L-Valyl-tRNA(Val) + 111 L-Aspartyl-tRNA(Asp) + 118 L-Glutamyl-tRNA(Glu) → 7334 H+ + 7334 Phosphate + 3667 ADP + 3667 GDP + 63 tRNA(Tyr) + 141 tRNA(Ala) + 66 tRNA(Arg) + 66 tRNA(Asn) + 23 tRNA(Cys) + 65 tRNA(Gln) + 149 tRNA(Gly) + 31 tRNA(His) + 104 tRNA(Ile) + 154 tRNA(Leu) + 127 tRNA(Lys) + 32 tRNA(Met) + 74 tRNA(Phe) + 106 tRNA(Pro) + 125 tRNA(Ser) + 92 tRNA(Thr) + 25 tRNA(Trp) + 161 tRNA(Val) + 111 tRNA(Asp) + 118 tRNA (Glu) + PAS_chr4_0173_peptide in the cytoplasm. r_PAS_chr4_0173_peptide_translation, no gene assigned.
- 2478 H2O + 1239 ATP + 1239 GTP + 21 L-Tyrosyl-tRNA(Tyr) + 33 L-Alanyl-tRNA(Ala) + 30 L-Arginyl-tRNA(Arg) + 29 L-Asparaginyl-tRNA(Asn) + 14 L-Cysteinyl-tRNA(Cys) + 28 L-Glutaminyl-tRNA(Gln) + 34 Glycyl-tRNA(Gly) + 18 L-Histidyl-tRNA(His) + 28 L-Isoleucyl-tRNA(Ile) + 49 L-Leucyl-tRNA(Leu) + 61 L-Lysine-tRNA (Lys) + 12 L-Methionyl-tRNA (Met) + 21 L-Phenylalanyl-tRNA(Phe) + 34 L-Prolyl-tRNA(Pro) + 44 L-Seryl-tRNA(Ser) + 34 L-Threonyl-tRNA(Thr) + 9 L-Tryptophanyl-tRNA(Trp) + 38 L-Valyl-tRNA(Val) + 40 L-Aspartyl-tRNA(Asp) + 42 L-Glutamyl-tRNA(Glu) → 2478 H+ + 2478 Phosphate + 1239 ADP + 1239 GDP + 21 tRNA(Tyr) + 33 tRNA(Ala) + 30 tRNA(Arg) + 29 tRNA(Asn) + 14 tRNA(Cys) + 28 tRNA(Gln) + 34 tRNA(Gly) + 18 tRNA(His) + 28 tRNA(Ile) + 49 tRNA(Leu) + 61 tRNA(Lys) + 12 tRNA(Met) + 21 tRNA(Phe) + 34 tRNA(Pro) + 44 tRNA(Ser) + 34 tRNA(Thr) + 9 tRNA(Trp) + 38 tRNA(Val) + 40 tRNA(Asp) + 42 tRNA (Glu) + PAS_chr4_0178_peptide in the cytoplasm. r_PAS_chr4_0178_peptide_translation, no gene assigned.
- 2330 H2O + 1165 ATP + 1165 GTP + 22 L-Tyrosyl-tRNA(Tyr) + 40 L-Alanyl-tRNA(Ala) + 26 L-Arginyl-tRNA(Arg) + 27 L-Asparaginyl-tRNA(Asn) + 6 L-Cysteinyl-tRNA(Cys) + 18 L-Glutaminyl-tRNA(Gln) + 31 Glycyl-tRNA(Gly) + 16 L-Histidyl-tRNA(His) + 36 L-Isoleucyl-tRNA(Ile) + 58 L-Leucyl-tRNA(Leu) + 41 L-Lysine-tRNA (Lys) + 16 L-Methionyl-tRNA (Met) + 19 L-Phenylalanyl-tRNA(Phe) + 36 L-Prolyl-tRNA(Pro) + 26 L-Seryl-tRNA(Ser) + 39 L-Threonyl-tRNA(Thr) + 9 L-Tryptophanyl-tRNA(Trp) + 42 L-Valyl-tRNA(Val) + 43 L-Aspartyl-tRNA(Asp) + 31 L-Glutamyl-tRNA(Glu) → 2330 H+ + 2330 Phosphate + 1165 ADP + 1165 GDP + 22 tRNA(Tyr) + 40 tRNA(Ala) + 26 tRNA(Arg) + 27 tRNA(Asn) + 6 tRNA(Cys) + 18 tRNA(Gln) + 31 tRNA(Gly) + 16 tRNA(His) + 36 tRNA(Ile) + 58 tRNA(Leu) + 41 tRNA(Lys) + 16 tRNA(Met) + 19 tRNA(Phe) + 36 tRNA(Pro) + 26 tRNA(Ser) + 39 tRNA(Thr) + 9 tRNA(Trp) + 42 tRNA(Val) + 43 tRNA(Asp) + 31 tRNA (Glu) + PAS_chr4_0191_peptide in the cytoplasm. r_PAS_chr4_0191_peptide_translation, no gene assigned.
- 2050 H2O + 1025 ATP + 1025 GTP + 12 L-Tyrosyl-tRNA(Tyr) + 28 L-Alanyl-tRNA(Ala) + 23 L-Arginyl-tRNA(Arg) + 30 L-Asparaginyl-tRNA(Asn) + 2 L-Cysteinyl-tRNA(Cys) + 16 L-Glutaminyl-tRNA(Gln) + 31 Glycyl-tRNA(Gly) + 13 L-Histidyl-tRNA(His) + 32 L-Isoleucyl-tRNA(Ile) + 47 L-Leucyl-tRNA(Leu) + 36 L-Lysine-tRNA (Lys) + 8 L-Methionyl-tRNA (Met) + 26 L-Phenylalanyl-tRNA(Phe) + 21 L-Prolyl-tRNA(Pro) + 47 L-Seryl-tRNA(Ser) + 32 L-Threonyl-tRNA(Thr) + 8 L-Tryptophanyl-tRNA(Trp) + 34 L-Valyl-tRNA(Val) + 29 L-Aspartyl-tRNA(Asp) + 37 L-Glutamyl-tRNA(Glu) → 2050 H+ + 2050 Phosphate + 1025 ADP + 1025 GDP + 12 tRNA(Tyr) + 28 tRNA(Ala) + 23 tRNA(Arg) + 30 tRNA(Asn) + 2 tRNA(Cys) + 16 tRNA(Gln) + 31 tRNA(Gly) + 13 tRNA(His) + 32 tRNA(Ile) + 47 tRNA(Leu) + 36 tRNA(Lys) + 8 tRNA(Met) + 26 tRNA(Phe) + 21 tRNA(Pro) + 47 tRNA(Ser) + 32 tRNA(Thr) + 8 tRNA(Trp) + 34 tRNA(Val) + 29 tRNA(Asp) + 37 tRNA (Glu) + PAS_chr4_0196_peptide in the cytoplasm. r_PAS_chr4_0196_peptide_translation, no gene assigned.
- 1606 H2O + 803 ATP + 803 GTP + 9 L-Tyrosyl-tRNA(Tyr) + 37 L-Alanyl-tRNA(Ala) + 13 L-Arginyl-tRNA(Arg) + 24 L-Asparaginyl-tRNA(Asn) + 6 L-Cysteinyl-tRNA(Cys) + 9 L-Glutaminyl-tRNA(Gln) + 13 Glycyl-tRNA(Gly) + 9 L-Histidyl-tRNA(His) + 21 L-Isoleucyl-tRNA(Ile) + 38 L-Leucyl-tRNA(Leu) + 34 L-Lysine-tRNA (Lys) + 13 L-Methionyl-tRNA (Met) + 31 L-Phenylalanyl-tRNA(Phe) + 10 L-Prolyl-tRNA(Pro) + 25 L-Seryl-tRNA(Ser) + 14 L-Threonyl-tRNA(Thr) + 6 L-Tryptophanyl-tRNA(Trp) + 23 L-Valyl-tRNA(Val) + 30 L-Aspartyl-tRNA(Asp) + 36 L-Glutamyl-tRNA(Glu) → 1606 H+ + 1606 Phosphate + 803 ADP + 803 GDP + 9 tRNA(Tyr) + 37 tRNA(Ala) + 13 tRNA(Arg) + 24 tRNA(Asn) + 6 tRNA(Cys) + 9 tRNA(Gln) + 13 tRNA(Gly) + 9 tRNA(His) + 21 tRNA(Ile) + 38 tRNA(Leu) + 34 tRNA(Lys) + 13 tRNA(Met) + 31 tRNA(Phe) + 10 tRNA(Pro) + 25 tRNA(Ser) + 14 tRNA(Thr) + 6 tRNA(Trp) + 23 tRNA(Val) + 30 tRNA(Asp) + 36 tRNA (Glu) + PAS_chr4_0197_peptide in the cytoplasm. r_PAS_chr4_0197_peptide_translation, no gene assigned.
- 826 H2O + 413 ATP + 413 GTP + 12 L-Tyrosyl-tRNA(Tyr) + 18 L-Alanyl-tRNA(Ala) + 3 L-Arginyl-tRNA(Arg) + 11 L-Asparaginyl-tRNA(Asn) + 5 L-Glutaminyl-tRNA(Gln) + 16 Glycyl-tRNA(Gly) + 7 L-Histidyl-tRNA(His) + 13 L-Isoleucyl-tRNA(Ile) + 24 L-Leucyl-tRNA(Leu) + 10 L-Lysine-tRNA (Lys) + 8 L-Methionyl-tRNA (Met) + 14 L-Phenylalanyl-tRNA(Phe) + 8 L-Prolyl-tRNA(Pro) + 10 L-Seryl-tRNA(Ser) + 14 L-Threonyl-tRNA(Thr) + 6 L-Tryptophanyl-tRNA(Trp) + 6 L-Valyl-tRNA(Val) + 10 L-Aspartyl-tRNA(Asp) + 11 L-Glutamyl-tRNA(Glu) → 826 H+ + 826 Phosphate + 413 ADP + 413 GDP + 12 tRNA(Tyr) + 18 tRNA(Ala) + 3 tRNA(Arg) + 11 tRNA(Asn) + 5 tRNA(Gln) + 16 tRNA(Gly) + 7 tRNA(His) + 13 tRNA(Ile) + 24 tRNA(Leu) + 10 tRNA(Lys) + 8 tRNA(Met) + 14 tRNA(Phe) + 8 tRNA(Pro) + 10 tRNA(Ser) + 14 tRNA(Thr) + 6 tRNA(Trp) + 6 tRNA(Val) + 10 tRNA(Asp) + 11 tRNA (Glu) + PAS_chr4_0198_peptide in the cytoplasm. r_PAS_chr4_0198_peptide_translation, no gene assigned.
- 1222 H2O + 611 ATP + 611 GTP + 12 L-Tyrosyl-tRNA(Tyr) + 36 L-Alanyl-tRNA(Ala) + 15 L-Arginyl-tRNA(Arg) + 12 L-Asparaginyl-tRNA(Asn) + 2 L-Cysteinyl-tRNA(Cys) + 8 L-Glutaminyl-tRNA(Gln) + 34 Glycyl-tRNA(Gly) + 14 L-Isoleucyl-tRNA(Ile) + 27 L-Leucyl-tRNA(Leu) + 25 L-Lysine-tRNA (Lys) + 12 L-Methionyl-tRNA (Met) + 23 L-Phenylalanyl-tRNA(Phe) + 6 L-Prolyl-tRNA(Pro) + 18 L-Seryl-tRNA(Ser) + 14 L-Threonyl-tRNA(Thr) + 5 L-Tryptophanyl-tRNA(Trp) + 19 L-Valyl-tRNA(Val) + 15 L-Aspartyl-tRNA(Asp) + 8 L-Glutamyl-tRNA(Glu) → 1222 H+ + 1222 Phosphate + 611 ADP + 611 GDP + 12 tRNA(Tyr) + 36 tRNA(Ala) + 15 tRNA(Arg) + 12 tRNA(Asn) + 2 tRNA(Cys) + 8 tRNA(Gln) + 34 tRNA(Gly) + 14 tRNA(Ile) + 27 tRNA(Leu) + 25 tRNA(Lys) + 12 tRNA(Met) + 23 tRNA(Phe) + 6 tRNA(Pro) + 18 tRNA(Ser) + 14 tRNA(Thr) + 5 tRNA(Trp) + 19 tRNA(Val) + 15 tRNA(Asp) + 8 tRNA (Glu) + PAS_chr4_0210_peptide in the cytoplasm. r_PAS_chr4_0210_peptide_translation, no gene assigned.
- 874 H2O + 437 ATP + 437 GTP + 6 L-Tyrosyl-tRNA(Tyr) + 20 L-Alanyl-tRNA(Ala) + 9 L-Arginyl-tRNA(Arg) + 11 L-Asparaginyl-tRNA(Asn) + 3 L-Glutaminyl-tRNA(Gln) + 19 Glycyl-tRNA(Gly) + L-Histidyl-tRNA(His) + 12 L-Isoleucyl-tRNA(Ile) + 20 L-Leucyl-tRNA(Leu) + 20 L-Lysine-tRNA (Lys) + 2 L-Methionyl-tRNA (Met) + 11 L-Phenylalanyl-tRNA(Phe) + 6 L-Prolyl-tRNA(Pro) + 15 L-Seryl-tRNA(Ser) + 6 L-Threonyl-tRNA(Thr) + L-Tryptophanyl-tRNA(Trp) + 26 L-Valyl-tRNA(Val) + 13 L-Aspartyl-tRNA(Asp) + 17 L-Glutamyl-tRNA(Glu) → 874 H+ + 874 Phosphate + 437 ADP + 437 GDP + 6 tRNA(Tyr) + 20 tRNA(Ala) + 9 tRNA(Arg) + 11 tRNA(Asn) + 3 tRNA(Gln) + 19 tRNA(Gly) + tRNA(His) + 12 tRNA(Ile) + 20 tRNA(Leu) + 20 tRNA(Lys) + 2 tRNA(Met) + 11 tRNA(Phe) + 6 tRNA(Pro) + 15 tRNA(Ser) + 6 tRNA(Thr) + tRNA(Trp) + 26 tRNA(Val) + 13 tRNA(Asp) + 17 tRNA (Glu) + PAS_chr4_0212_peptide in the cytoplasm. r_PAS_chr4_0212_peptide_translation, no gene assigned.
- 1014 H2O + 507 ATP + 507 GTP + 9 L-Tyrosyl-tRNA(Tyr) + 20 L-Alanyl-tRNA(Ala) + 9 L-Arginyl-tRNA(Arg) + 9 L-Asparaginyl-tRNA(Asn) + 3 L-Cysteinyl-tRNA(Cys) + 8 L-Glutaminyl-tRNA(Gln) + 23 Glycyl-tRNA(Gly) + 4 L-Histidyl-tRNA(His) + 13 L-Isoleucyl-tRNA(Ile) + 25 L-Leucyl-tRNA(Leu) + 19 L-Lysine-tRNA (Lys) + 6 L-Methionyl-tRNA (Met) + 9 L-Phenylalanyl-tRNA(Phe) + 6 L-Prolyl-tRNA(Pro) + 24 L-Seryl-tRNA(Ser) + 13 L-Threonyl-tRNA(Thr) + L-Tryptophanyl-tRNA(Trp) + 24 L-Valyl-tRNA(Val) + 12 L-Aspartyl-tRNA(Asp) + 16 L-Glutamyl-tRNA(Glu) → 1014 H+ + 1014 Phosphate + 507 ADP + 507 GDP + 9 tRNA(Tyr) + 20 tRNA(Ala) + 9 tRNA(Arg) + 9 tRNA(Asn) + 3 tRNA(Cys) + 8 tRNA(Gln) + 23 tRNA(Gly) + 4 tRNA(His) + 13 tRNA(Ile) + 25 tRNA(Leu) + 19 tRNA(Lys) + 6 tRNA(Met) + 9 tRNA(Phe) + 6 tRNA(Pro) + 24 tRNA(Ser) + 13 tRNA(Thr) + tRNA(Trp) + 24 tRNA(Val) + 12 tRNA(Asp) + 16 tRNA (Glu) + PAS_chr4_0213_peptide in the cytoplasm. r_PAS_chr4_0213_peptide_translation, no gene assigned.
- 878 H2O + 439 ATP + 439 GTP + 5 L-Tyrosyl-tRNA(Tyr) + 18 L-Alanyl-tRNA(Ala) + 9 L-Arginyl-tRNA(Arg) + 13 L-Asparaginyl-tRNA(Asn) + 4 L-Cysteinyl-tRNA(Cys) + 11 L-Glutaminyl-tRNA(Gln) + 11 Glycyl-tRNA(Gly) + 3 L-Histidyl-tRNA(His) + 12 L-Isoleucyl-tRNA(Ile) + 15 L-Leucyl-tRNA(Leu) + 15 L-Lysine-tRNA (Lys) + 3 L-Methionyl-tRNA (Met) + 9 L-Phenylalanyl-tRNA(Phe) + 4 L-Prolyl-tRNA(Pro) + 19 L-Seryl-tRNA(Ser) + 17 L-Threonyl-tRNA(Thr) + 2 L-Tryptophanyl-tRNA(Trp) + 16 L-Valyl-tRNA(Val) + 14 L-Aspartyl-tRNA(Asp) + 19 L-Glutamyl-tRNA(Glu) → 878 H+ + 878 Phosphate + 439 ADP + 439 GDP + 5 tRNA(Tyr) + 18 tRNA(Ala) + 9 tRNA(Arg) + 13 tRNA(Asn) + 4 tRNA(Cys) + 11 tRNA(Gln) + 11 tRNA(Gly) + 3 tRNA(His) + 12 tRNA(Ile) + 15 tRNA(Leu) + 15 tRNA(Lys) + 3 tRNA(Met) + 9 tRNA(Phe) + 4 tRNA(Pro) + 19 tRNA(Ser) + 17 tRNA(Thr) + 2 tRNA(Trp) + 16 tRNA(Val) + 14 tRNA(Asp) + 19 tRNA (Glu) + PAS_chr4_0219_peptide in the cytoplasm. r_PAS_chr4_0219_peptide_translation, no gene assigned.
- 1582 H2O + 791 ATP + 791 GTP + 10 L-Tyrosyl-tRNA(Tyr) + 31 L-Alanyl-tRNA(Ala) + 18 L-Arginyl-tRNA(Arg) + 16 L-Asparaginyl-tRNA(Asn) + 3 L-Cysteinyl-tRNA(Cys) + 16 L-Glutaminyl-tRNA(Gln) + 28 Glycyl-tRNA(Gly) + 6 L-Histidyl-tRNA(His) + 35 L-Isoleucyl-tRNA(Ile) + 35 L-Leucyl-tRNA(Leu) + 38 L-Lysine-tRNA (Lys) + 6 L-Methionyl-tRNA (Met) + 13 L-Phenylalanyl-tRNA(Phe) + 20 L-Prolyl-tRNA(Pro) + 16 L-Seryl-tRNA(Ser) + 17 L-Threonyl-tRNA(Thr) + 3 L-Tryptophanyl-tRNA(Trp) + 28 L-Valyl-tRNA(Val) + 21 L-Aspartyl-tRNA(Asp) + 35 L-Glutamyl-tRNA(Glu) → 1582 H+ + 1582 Phosphate + 791 ADP + 791 GDP + 10 tRNA(Tyr) + 31 tRNA(Ala) + 18 tRNA(Arg) + 16 tRNA(Asn) + 3 tRNA(Cys) + 16 tRNA(Gln) + 28 tRNA(Gly) + 6 tRNA(His) + 35 tRNA(Ile) + 35 tRNA(Leu) + 38 tRNA(Lys) + 6 tRNA(Met) + 13 tRNA(Phe) + 20 tRNA(Pro) + 16 tRNA(Ser) + 17 tRNA(Thr) + 3 tRNA(Trp) + 28 tRNA(Val) + 21 tRNA(Asp) + 35 tRNA (Glu) + PAS_chr4_0226_peptide in the cytoplasm. r_PAS_chr4_0226_peptide_translation, no gene assigned.
- 2678 H2O + 1339 ATP + 1339 GTP + 12 L-Tyrosyl-tRNA(Tyr) + 67 L-Alanyl-tRNA(Ala) + 29 L-Arginyl-tRNA(Arg) + 24 L-Asparaginyl-tRNA(Asn) + 2 L-Cysteinyl-tRNA(Cys) + 33 L-Glutaminyl-tRNA(Gln) + 49 Glycyl-tRNA(Gly) + 16 L-Histidyl-tRNA(His) + 39 L-Isoleucyl-tRNA(Ile) + 47 L-Leucyl-tRNA(Leu) + 40 L-Lysine-tRNA (Lys) + 25 L-Methionyl-tRNA (Met) + 26 L-Phenylalanyl-tRNA(Phe) + 41 L-Prolyl-tRNA(Pro) + 38 L-Seryl-tRNA(Ser) + 42 L-Threonyl-tRNA(Thr) + 8 L-Tryptophanyl-tRNA(Trp) + 57 L-Valyl-tRNA(Val) + 33 L-Aspartyl-tRNA(Asp) + 41 L-Glutamyl-tRNA(Glu) → 2678 H+ + 2678 Phosphate + 1339 ADP + 1339 GDP + 12 tRNA(Tyr) + 67 tRNA(Ala) + 29 tRNA(Arg) + 24 tRNA(Asn) + 2 tRNA(Cys) + 33 tRNA(Gln) + 49 tRNA(Gly) + 16 tRNA(His) + 39 tRNA(Ile) + 47 tRNA(Leu) + 40 tRNA(Lys) + 25 tRNA(Met) + 26 tRNA(Phe) + 41 tRNA(Pro) + 38 tRNA(Ser) + 42 tRNA(Thr) + 8 tRNA(Trp) + 57 tRNA(Val) + 33 tRNA(Asp) + 41 tRNA (Glu) + PAS_chr4_0228_peptide in the cytoplasm. r_PAS_chr4_0228_peptide_translation, no gene assigned.
- 2410 H2O + 1205 ATP + 1205 GTP + 24 L-Tyrosyl-tRNA(Tyr) + 32 L-Alanyl-tRNA(Ala) + 33 L-Arginyl-tRNA(Arg) + 33 L-Asparaginyl-tRNA(Asn) + 5 L-Cysteinyl-tRNA(Cys) + 19 L-Glutaminyl-tRNA(Gln) + 32 Glycyl-tRNA(Gly) + 11 L-Histidyl-tRNA(His) + 48 L-Isoleucyl-tRNA(Ile) + 51 L-Leucyl-tRNA(Leu) + 48 L-Lysine-tRNA (Lys) + 8 L-Methionyl-tRNA (Met) + 21 L-Phenylalanyl-tRNA(Phe) + 24 L-Prolyl-tRNA(Pro) + 56 L-Seryl-tRNA(Ser) + 29 L-Threonyl-tRNA(Thr) + 5 L-Tryptophanyl-tRNA(Trp) + 30 L-Valyl-tRNA(Val) + 48 L-Aspartyl-tRNA(Asp) + 45 L-Glutamyl-tRNA(Glu) → 2410 H+ + 2410 Phosphate + 1205 ADP + 1205 GDP + 24 tRNA(Tyr) + 32 tRNA(Ala) + 33 tRNA(Arg) + 33 tRNA(Asn) + 5 tRNA(Cys) + 19 tRNA(Gln) + 32 tRNA(Gly) + 11 tRNA(His) + 48 tRNA(Ile) + 51 tRNA(Leu) + 48 tRNA(Lys) + 8 tRNA(Met) + 21 tRNA(Phe) + 24 tRNA(Pro) + 56 tRNA(Ser) + 29 tRNA(Thr) + 5 tRNA(Trp) + 30 tRNA(Val) + 48 tRNA(Asp) + 45 tRNA (Glu) + PAS_chr4_0229_peptide in the cytoplasm. r_PAS_chr4_0229_peptide_translation, no gene assigned.
- 2854 H2O + 1427 ATP + 1427 GTP + 28 L-Tyrosyl-tRNA(Tyr) + 41 L-Alanyl-tRNA(Ala) + 42 L-Arginyl-tRNA(Arg) + 29 L-Asparaginyl-tRNA(Asn) + 16 L-Cysteinyl-tRNA(Cys) + 26 L-Glutaminyl-tRNA(Gln) + 44 Glycyl-tRNA(Gly) + 17 L-Histidyl-tRNA(His) + 48 L-Isoleucyl-tRNA(Ile) + 71 L-Leucyl-tRNA(Leu) + 30 L-Lysine-tRNA (Lys) + 17 L-Methionyl-tRNA (Met) + 28 L-Phenylalanyl-tRNA(Phe) + 33 L-Prolyl-tRNA(Pro) + 52 L-Seryl-tRNA(Ser) + 46 L-Threonyl-tRNA(Thr) + 11 L-Tryptophanyl-tRNA(Trp) + 46 L-Valyl-tRNA(Val) + 42 L-Aspartyl-tRNA(Asp) + 46 L-Glutamyl-tRNA(Glu) → 2854 H+ + 2854 Phosphate + 1427 ADP + 1427 GDP + 28 tRNA(Tyr) + 41 tRNA(Ala) + 42 tRNA(Arg) + 29 tRNA(Asn) + 16 tRNA(Cys) + 26 tRNA(Gln) + 44 tRNA(Gly) + 17 tRNA(His) + 48 tRNA(Ile) + 71 tRNA(Leu) + 30 tRNA(Lys) + 17 tRNA(Met) + 28 tRNA(Phe) + 33 tRNA(Pro) + 52 tRNA(Ser) + 46 tRNA(Thr) + 11 tRNA(Trp) + 46 tRNA(Val) + 42 tRNA(Asp) + 46 tRNA (Glu) + PAS_chr4_0233_peptide in the cytoplasm. r_PAS_chr4_0233_peptide_translation, no gene assigned.
- 4638 H2O + 2319 ATP + 2319 GTP + 45 L-Tyrosyl-tRNA(Tyr) + 61 L-Alanyl-tRNA(Ala) + 60 L-Arginyl-tRNA(Arg) + 51 L-Asparaginyl-tRNA(Asn) + 19 L-Cysteinyl-tRNA(Cys) + 47 L-Glutaminyl-tRNA(Gln) + 83 Glycyl-tRNA(Gly) + 26 L-Histidyl-tRNA(His) + 87 L-Isoleucyl-tRNA(Ile) + 110 L-Leucyl-tRNA(Leu) + 85 L-Lysine-tRNA (Lys) + 40 L-Methionyl-tRNA (Met) + 40 L-Phenylalanyl-tRNA(Phe) + 51 L-Prolyl-tRNA(Pro) + 79 L-Seryl-tRNA(Ser) + 54 L-Threonyl-tRNA(Thr) + 4 L-Tryptophanyl-tRNA(Trp) + 77 L-Valyl-tRNA(Val) + 70 L-Aspartyl-tRNA(Asp) + 70 L-Glutamyl-tRNA(Glu) → 4638 H+ + 4638 Phosphate + 2319 ADP + 2319 GDP + 45 tRNA(Tyr) + 61 tRNA(Ala) + 60 tRNA(Arg) + 51 tRNA(Asn) + 19 tRNA(Cys) + 47 tRNA(Gln) + 83 tRNA(Gly) + 26 tRNA(His) + 87 tRNA(Ile) + 110 tRNA(Leu) + 85 tRNA(Lys) + 40 tRNA(Met) + 40 tRNA(Phe) + 51 tRNA(Pro) + 79 tRNA(Ser) + 54 tRNA(Thr) + 4 tRNA(Trp) + 77 tRNA(Val) + 70 tRNA(Asp) + 70 tRNA (Glu) + PAS_chr4_0239_peptide in the cytoplasm. r_PAS_chr4_0239_peptide_translation, no gene assigned.
- 870 H2O + 435 ATP + 435 GTP + 5 L-Tyrosyl-tRNA(Tyr) + 17 L-Alanyl-tRNA(Ala) + 10 L-Arginyl-tRNA(Arg) + 9 L-Asparaginyl-tRNA(Asn) + 10 L-Glutaminyl-tRNA(Gln) + 26 Glycyl-tRNA(Gly) + 3 L-Histidyl-tRNA(His) + 10 L-Isoleucyl-tRNA(Ile) + 21 L-Leucyl-tRNA(Leu) + 12 L-Lysine-tRNA (Lys) + 5 L-Methionyl-tRNA (Met) + 16 L-Phenylalanyl-tRNA(Phe) + 8 L-Prolyl-tRNA(Pro) + 20 L-Seryl-tRNA(Ser) + 13 L-Threonyl-tRNA(Thr) + 3 L-Tryptophanyl-tRNA(Trp) + 11 L-Valyl-tRNA(Val) + 4 L-Aspartyl-tRNA(Asp) + 14 L-Glutamyl-tRNA(Glu) → 870 H+ + 870 Phosphate + 435 ADP + 435 GDP + 5 tRNA(Tyr) + 17 tRNA(Ala) + 10 tRNA(Arg) + 9 tRNA(Asn) + 10 tRNA(Gln) + 26 tRNA(Gly) + 3 tRNA(His) + 10 tRNA(Ile) + 21 tRNA(Leu) + 12 tRNA(Lys) + 5 tRNA(Met) + 16 tRNA(Phe) + 8 tRNA(Pro) + 20 tRNA(Ser) + 13 tRNA(Thr) + 3 tRNA(Trp) + 11 tRNA(Val) + 4 tRNA(Asp) + 14 tRNA (Glu) + PAS_chr4_0245_peptide in the cytoplasm. r_PAS_chr4_0245_peptide_translation, no gene assigned.
- 850 H2O + 425 ATP + 425 GTP + 11 L-Tyrosyl-tRNA(Tyr) + 6 L-Alanyl-tRNA(Ala) + 11 L-Arginyl-tRNA(Arg) + 7 L-Asparaginyl-tRNA(Asn) + 2 L-Cysteinyl-tRNA(Cys) + 11 L-Glutaminyl-tRNA(Gln) + 15 Glycyl-tRNA(Gly) + 5 L-Histidyl-tRNA(His) + 17 L-Isoleucyl-tRNA(Ile) + 28 L-Leucyl-tRNA(Leu) + 14 L-Lysine-tRNA (Lys) + 6 L-Methionyl-tRNA (Met) + 6 L-Phenylalanyl-tRNA(Phe) + 12 L-Prolyl-tRNA(Pro) + 20 L-Seryl-tRNA(Ser) + 6 L-Threonyl-tRNA(Thr) + 11 L-Valyl-tRNA(Val) + 12 L-Aspartyl-tRNA(Asp) + 12 L-Glutamyl-tRNA(Glu) → 850 H+ + 850 Phosphate + 425 ADP + 425 GDP + 11 tRNA(Tyr) + 6 tRNA(Ala) + 11 tRNA(Arg) + 7 tRNA(Asn) + 2 tRNA(Cys) + 11 tRNA(Gln) + 15 tRNA(Gly) + 5 tRNA(His) + 17 tRNA(Ile) + 28 tRNA(Leu) + 14 tRNA(Lys) + 6 tRNA(Met) + 6 tRNA(Phe) + 12 tRNA(Pro) + 20 tRNA(Ser) + 6 tRNA(Thr) + 11 tRNA(Val) + 12 tRNA(Asp) + 12 tRNA (Glu) + PAS_chr4_0247_peptide in the cytoplasm. r_PAS_chr4_0247_peptide_translation, no gene assigned.
- 1626 H2O + 813 ATP + 813 GTP + 17 L-Tyrosyl-tRNA(Tyr) + 37 L-Alanyl-tRNA(Ala) + 14 L-Arginyl-tRNA(Arg) + 15 L-Asparaginyl-tRNA(Asn) + 4 L-Cysteinyl-tRNA(Cys) + 13 L-Glutaminyl-tRNA(Gln) + 32 Glycyl-tRNA(Gly) + 6 L-Histidyl-tRNA(His) + 20 L-Isoleucyl-tRNA(Ile) + 36 L-Leucyl-tRNA(Leu) + 30 L-Lysine-tRNA (Lys) + 10 L-Methionyl-tRNA (Met) + 18 L-Phenylalanyl-tRNA(Phe) + 24 L-Prolyl-tRNA(Pro) + 23 L-Seryl-tRNA(Ser) + 24 L-Threonyl-tRNA(Thr) + 6 L-Tryptophanyl-tRNA(Trp) + 28 L-Valyl-tRNA(Val) + 23 L-Aspartyl-tRNA(Asp) + 26 L-Glutamyl-tRNA(Glu) → 1626 H+ + 1626 Phosphate + 813 ADP + 813 GDP + 17 tRNA(Tyr) + 37 tRNA(Ala) + 14 tRNA(Arg) + 15 tRNA(Asn) + 4 tRNA(Cys) + 13 tRNA(Gln) + 32 tRNA(Gly) + 6 tRNA(His) + 20 tRNA(Ile) + 36 tRNA(Leu) + 30 tRNA(Lys) + 10 tRNA(Met) + 18 tRNA(Phe) + 24 tRNA(Pro) + 23 tRNA(Ser) + 24 tRNA(Thr) + 6 tRNA(Trp) + 28 tRNA(Val) + 23 tRNA(Asp) + 26 tRNA (Glu) + PAS_chr4_0248_peptide in the cytoplasm. r_PAS_chr4_0248_peptide_translation, no gene assigned.
- 2550 H2O + 1275 ATP + 1275 GTP + 22 L-Tyrosyl-tRNA(Tyr) + 45 L-Alanyl-tRNA(Ala) + 21 L-Arginyl-tRNA(Arg) + 31 L-Asparaginyl-tRNA(Asn) + 13 L-Cysteinyl-tRNA(Cys) + 28 L-Glutaminyl-tRNA(Gln) + 41 Glycyl-tRNA(Gly) + 12 L-Histidyl-tRNA(His) + 46 L-Isoleucyl-tRNA(Ile) + 60 L-Leucyl-tRNA(Leu) + 46 L-Lysine-tRNA (Lys) + 16 L-Methionyl-tRNA (Met) + 28 L-Phenylalanyl-tRNA(Phe) + 28 L-Prolyl-tRNA(Pro) + 47 L-Seryl-tRNA(Ser) + 29 L-Threonyl-tRNA(Thr) + 10 L-Tryptophanyl-tRNA(Trp) + 45 L-Valyl-tRNA(Val) + 34 L-Aspartyl-tRNA(Asp) + 35 L-Glutamyl-tRNA(Glu) → 2550 H+ + 2550 Phosphate + 1275 ADP + 1275 GDP + 22 tRNA(Tyr) + 45 tRNA(Ala) + 21 tRNA(Arg) + 31 tRNA(Asn) + 13 tRNA(Cys) + 28 tRNA(Gln) + 41 tRNA(Gly) + 12 tRNA(His) + 46 tRNA(Ile) + 60 tRNA(Leu) + 46 tRNA(Lys) + 16 tRNA(Met) + 28 tRNA(Phe) + 28 tRNA(Pro) + 47 tRNA(Ser) + 29 tRNA(Thr) + 10 tRNA(Trp) + 45 tRNA(Val) + 34 tRNA(Asp) + 35 tRNA (Glu) + PAS_chr4_0254_peptide in the cytoplasm. r_PAS_chr4_0254_peptide_translation, no gene assigned.
- 462 H2O + 231 ATP + 231 GTP + L-Tyrosyl-tRNA(Tyr) + 12 L-Alanyl-tRNA(Ala) + 5 L-Arginyl-tRNA(Arg) + 6 L-Asparaginyl-tRNA(Asn) + 4 L-Glutaminyl-tRNA(Gln) + 3 Glycyl-tRNA(Gly) + 4 L-Histidyl-tRNA(His) + 4 L-Isoleucyl-tRNA(Ile) + 12 L-Leucyl-tRNA(Leu) + 16 L-Lysine-tRNA (Lys) + 2 L-Methionyl-tRNA (Met) + 3 L-Phenylalanyl-tRNA(Phe) + 2 L-Prolyl-tRNA(Pro) + 6 L-Seryl-tRNA(Ser) + 4 L-Threonyl-tRNA(Thr) + L-Tryptophanyl-tRNA(Trp) + 6 L-Valyl-tRNA(Val) + 8 L-Aspartyl-tRNA(Asp) + 16 L-Glutamyl-tRNA(Glu) → 462 H+ + 462 Phosphate + 231 ADP + 231 GDP + tRNA(Tyr) + 12 tRNA(Ala) + 5 tRNA(Arg) + 6 tRNA(Asn) + 4 tRNA(Gln) + 3 tRNA(Gly) + 4 tRNA(His) + 4 tRNA(Ile) + 12 tRNA(Leu) + 16 tRNA(Lys) + 2 tRNA(Met) + 3 tRNA(Phe) + 2 tRNA(Pro) + 6 tRNA(Ser) + 4 tRNA(Thr) + tRNA(Trp) + 6 tRNA(Val) + 8 tRNA(Asp) + 16 tRNA (Glu) + PAS_chr4_0255_peptide in the cytoplasm. r_PAS_chr4_0255_peptide_translation, no gene assigned.
- 1982 H2O + 991 ATP + 991 GTP + 13 L-Tyrosyl-tRNA(Tyr) + 36 L-Alanyl-tRNA(Ala) + 22 L-Arginyl-tRNA(Arg) + 20 L-Asparaginyl-tRNA(Asn) + 7 L-Cysteinyl-tRNA(Cys) + 18 L-Glutaminyl-tRNA(Gln) + 30 Glycyl-tRNA(Gly) + 23 L-Histidyl-tRNA(His) + 36 L-Isoleucyl-tRNA(Ile) + 36 L-Leucyl-tRNA(Leu) + 33 L-Lysine-tRNA (Lys) + 11 L-Methionyl-tRNA (Met) + 26 L-Phenylalanyl-tRNA(Phe) + 19 L-Prolyl-tRNA(Pro) + 37 L-Seryl-tRNA(Ser) + 31 L-Threonyl-tRNA(Thr) + 16 L-Tryptophanyl-tRNA(Trp) + 36 L-Valyl-tRNA(Val) + 21 L-Aspartyl-tRNA(Asp) + 24 L-Glutamyl-tRNA(Glu) → 1982 H+ + 1982 Phosphate + 991 ADP + 991 GDP + 13 tRNA(Tyr) + 36 tRNA(Ala) + 22 tRNA(Arg) + 20 tRNA(Asn) + 7 tRNA(Cys) + 18 tRNA(Gln) + 30 tRNA(Gly) + 23 tRNA(His) + 36 tRNA(Ile) + 36 tRNA(Leu) + 33 tRNA(Lys) + 11 tRNA(Met) + 26 tRNA(Phe) + 19 tRNA(Pro) + 37 tRNA(Ser) + 31 tRNA(Thr) + 16 tRNA(Trp) + 36 tRNA(Val) + 21 tRNA(Asp) + 24 tRNA (Glu) + PAS_chr4_0259_peptide in the cytoplasm. r_PAS_chr4_0259_peptide_translation, no gene assigned.
- 986 H2O + 493 ATP + 493 GTP + 8 L-Tyrosyl-tRNA(Tyr) + 21 L-Alanyl-tRNA(Ala) + 8 L-Arginyl-tRNA(Arg) + 8 L-Asparaginyl-tRNA(Asn) + 7 L-Cysteinyl-tRNA(Cys) + 8 L-Glutaminyl-tRNA(Gln) + 17 Glycyl-tRNA(Gly) + 4 L-Histidyl-tRNA(His) + 7 L-Isoleucyl-tRNA(Ile) + 30 L-Leucyl-tRNA(Leu) + 11 L-Lysine-tRNA (Lys) + 5 L-Methionyl-tRNA (Met) + 20 L-Phenylalanyl-tRNA(Phe) + 6 L-Prolyl-tRNA(Pro) + 24 L-Seryl-tRNA(Ser) + 9 L-Threonyl-tRNA(Thr) + 9 L-Tryptophanyl-tRNA(Trp) + 25 L-Valyl-tRNA(Val) + 5 L-Aspartyl-tRNA(Asp) + 14 L-Glutamyl-tRNA(Glu) → 986 H+ + 986 Phosphate + 493 ADP + 493 GDP + 8 tRNA(Tyr) + 21 tRNA(Ala) + 8 tRNA(Arg) + 8 tRNA(Asn) + 7 tRNA(Cys) + 8 tRNA(Gln) + 17 tRNA(Gly) + 4 tRNA(His) + 7 tRNA(Ile) + 30 tRNA(Leu) + 11 tRNA(Lys) + 5 tRNA(Met) + 20 tRNA(Phe) + 6 tRNA(Pro) + 24 tRNA(Ser) + 9 tRNA(Thr) + 9 tRNA(Trp) + 25 tRNA(Val) + 5 tRNA(Asp) + 14 tRNA (Glu) + PAS_chr4_0264_peptide in the cytoplasm. r_PAS_chr4_0264_peptide_translation, no gene assigned.
- 2014 H2O + 1007 ATP + 1007 GTP + 24 L-Tyrosyl-tRNA(Tyr) + 28 L-Alanyl-tRNA(Ala) + 31 L-Arginyl-tRNA(Arg) + 22 L-Asparaginyl-tRNA(Asn) + 7 L-Cysteinyl-tRNA(Cys) + 22 L-Glutaminyl-tRNA(Gln) + 27 Glycyl-tRNA(Gly) + 17 L-Histidyl-tRNA(His) + 25 L-Isoleucyl-tRNA(Ile) + 40 L-Leucyl-tRNA(Leu) + 36 L-Lysine-tRNA (Lys) + 16 L-Methionyl-tRNA (Met) + 20 L-Phenylalanyl-tRNA(Phe) + 21 L-Prolyl-tRNA(Pro) + 30 L-Seryl-tRNA(Ser) + 29 L-Threonyl-tRNA(Thr) + 4 L-Tryptophanyl-tRNA(Trp) + 36 L-Valyl-tRNA(Val) + 28 L-Aspartyl-tRNA(Asp) + 40 L-Glutamyl-tRNA(Glu) → 2014 H+ + 2014 Phosphate + 1007 ADP + 1007 GDP + 24 tRNA(Tyr) + 28 tRNA(Ala) + 31 tRNA(Arg) + 22 tRNA(Asn) + 7 tRNA(Cys) + 22 tRNA(Gln) + 27 tRNA(Gly) + 17 tRNA(His) + 25 tRNA(Ile) + 40 tRNA(Leu) + 36 tRNA(Lys) + 16 tRNA(Met) + 20 tRNA(Phe) + 21 tRNA(Pro) + 30 tRNA(Ser) + 29 tRNA(Thr) + 4 tRNA(Trp) + 36 tRNA(Val) + 28 tRNA(Asp) + 40 tRNA (Glu) + PAS_chr4_0266_peptide in the cytoplasm. r_PAS_chr4_0266_peptide_translation, no gene assigned.
- 3746 H2O + 1873 ATP + 1873 GTP + 14 L-Tyrosyl-tRNA(Tyr) + 37 L-Alanyl-tRNA(Ala) + 47 L-Arginyl-tRNA(Arg) + 47 L-Asparaginyl-tRNA(Asn) + 8 L-Cysteinyl-tRNA(Cys) + 50 L-Glutaminyl-tRNA(Gln) + 41 Glycyl-tRNA(Gly) + 12 L-Histidyl-tRNA(His) + 49 L-Isoleucyl-tRNA(Ile) + 101 L-Leucyl-tRNA(Leu) + 86 L-Lysine-tRNA (Lys) + 15 L-Methionyl-tRNA (Met) + 38 L-Phenylalanyl-tRNA(Phe) + 21 L-Prolyl-tRNA(Pro) + 80 L-Seryl-tRNA(Ser) + 49 L-Threonyl-tRNA(Thr) + 6 L-Tryptophanyl-tRNA(Trp) + 52 L-Valyl-tRNA(Val) + 83 L-Aspartyl-tRNA(Asp) + 100 L-Glutamyl-tRNA(Glu) → 3746 H+ + 3746 Phosphate + 1873 ADP + 1873 GDP + 14 tRNA(Tyr) + 37 tRNA(Ala) + 47 tRNA(Arg) + 47 tRNA(Asn) + 8 tRNA(Cys) + 50 tRNA(Gln) + 41 tRNA(Gly) + 12 tRNA(His) + 49 tRNA(Ile) + 101 tRNA(Leu) + 86 tRNA(Lys) + 15 tRNA(Met) + 38 tRNA(Phe) + 21 tRNA(Pro) + 80 tRNA(Ser) + 49 tRNA(Thr) + 6 tRNA(Trp) + 52 tRNA(Val) + 83 tRNA(Asp) + 100 tRNA (Glu) + PAS_chr4_0269_peptide in the cytoplasm. r_PAS_chr4_0269_peptide_translation, no gene assigned.
- 2302 H2O + 1151 ATP + 1151 GTP + 13 L-Tyrosyl-tRNA(Tyr) + 52 L-Alanyl-tRNA(Ala) + 33 L-Arginyl-tRNA(Arg) + 26 L-Asparaginyl-tRNA(Asn) + 5 L-Cysteinyl-tRNA(Cys) + 14 L-Glutaminyl-tRNA(Gln) + 46 Glycyl-tRNA(Gly) + 10 L-Histidyl-tRNA(His) + 38 L-Isoleucyl-tRNA(Ile) + 56 L-Leucyl-tRNA(Leu) + 35 L-Lysine-tRNA (Lys) + 11 L-Methionyl-tRNA (Met) + 24 L-Phenylalanyl-tRNA(Phe) + 26 L-Prolyl-tRNA(Pro) + 37 L-Seryl-tRNA(Ser) + 29 L-Threonyl-tRNA(Thr) + 5 L-Tryptophanyl-tRNA(Trp) + 37 L-Valyl-tRNA(Val) + 38 L-Aspartyl-tRNA(Asp) + 40 L-Glutamyl-tRNA(Glu) → 2302 H+ + 2302 Phosphate + 1151 ADP + 1151 GDP + 13 tRNA(Tyr) + 52 tRNA(Ala) + 33 tRNA(Arg) + 26 tRNA(Asn) + 5 tRNA(Cys) + 14 tRNA(Gln) + 46 tRNA(Gly) + 10 tRNA(His) + 38 tRNA(Ile) + 56 tRNA(Leu) + 35 tRNA(Lys) + 11 tRNA(Met) + 24 tRNA(Phe) + 26 tRNA(Pro) + 37 tRNA(Ser) + 29 tRNA(Thr) + 5 tRNA(Trp) + 37 tRNA(Val) + 38 tRNA(Asp) + 40 tRNA (Glu) + PAS_chr4_0272_peptide in the cytoplasm. r_PAS_chr4_0272_peptide_translation, no gene assigned.
- 1990 H2O + 995 ATP + 995 GTP + 14 L-Tyrosyl-tRNA(Tyr) + 31 L-Alanyl-tRNA(Ala) + 22 L-Arginyl-tRNA(Arg) + 22 L-Asparaginyl-tRNA(Asn) + 25 L-Glutaminyl-tRNA(Gln) + 30 Glycyl-tRNA(Gly) + 12 L-Histidyl-tRNA(His) + 24 L-Isoleucyl-tRNA(Ile) + 55 L-Leucyl-tRNA(Leu) + 41 L-Lysine-tRNA (Lys) + 15 L-Methionyl-tRNA (Met) + 27 L-Phenylalanyl-tRNA(Phe) + 22 L-Prolyl-tRNA(Pro) + 29 L-Seryl-tRNA(Ser) + 23 L-Threonyl-tRNA(Thr) + 8 L-Tryptophanyl-tRNA(Trp) + 27 L-Valyl-tRNA(Val) + 36 L-Aspartyl-tRNA(Asp) + 34 L-Glutamyl-tRNA(Glu) → 1990 H+ + 1990 Phosphate + 995 ADP + 995 GDP + 14 tRNA(Tyr) + 31 tRNA(Ala) + 22 tRNA(Arg) + 22 tRNA(Asn) + 25 tRNA(Gln) + 30 tRNA(Gly) + 12 tRNA(His) + 24 tRNA(Ile) + 55 tRNA(Leu) + 41 tRNA(Lys) + 15 tRNA(Met) + 27 tRNA(Phe) + 22 tRNA(Pro) + 29 tRNA(Ser) + 23 tRNA(Thr) + 8 tRNA(Trp) + 27 tRNA(Val) + 36 tRNA(Asp) + 34 tRNA (Glu) + PAS_chr4_0276_peptide in the cytoplasm. r_PAS_chr4_0276_peptide_translation, no gene assigned.
- 966 H2O + 483 ATP + 483 GTP + 10 L-Tyrosyl-tRNA(Tyr) + 15 L-Alanyl-tRNA(Ala) + 9 L-Arginyl-tRNA(Arg) + 9 L-Asparaginyl-tRNA(Asn) + 6 L-Cysteinyl-tRNA(Cys) + 9 L-Glutaminyl-tRNA(Gln) + 14 Glycyl-tRNA(Gly) + 5 L-Histidyl-tRNA(His) + 18 L-Isoleucyl-tRNA(Ile) + 21 L-Leucyl-tRNA(Leu) + 15 L-Lysine-tRNA (Lys) + 9 L-Methionyl-tRNA (Met) + 5 L-Phenylalanyl-tRNA(Phe) + 10 L-Prolyl-tRNA(Pro) + 18 L-Seryl-tRNA(Ser) + 16 L-Threonyl-tRNA(Thr) + 3 L-Tryptophanyl-tRNA(Trp) + 18 L-Valyl-tRNA(Val) + 11 L-Aspartyl-tRNA(Asp) + 20 L-Glutamyl-tRNA(Glu) → 966 H+ + 966 Phosphate + 483 ADP + 483 GDP + 10 tRNA(Tyr) + 15 tRNA(Ala) + 9 tRNA(Arg) + 9 tRNA(Asn) + 6 tRNA(Cys) + 9 tRNA(Gln) + 14 tRNA(Gly) + 5 tRNA(His) + 18 tRNA(Ile) + 21 tRNA(Leu) + 15 tRNA(Lys) + 9 tRNA(Met) + 5 tRNA(Phe) + 10 tRNA(Pro) + 18 tRNA(Ser) + 16 tRNA(Thr) + 3 tRNA(Trp) + 18 tRNA(Val) + 11 tRNA(Asp) + 20 tRNA (Glu) + PAS_chr4_0280_peptide in the cytoplasm. r_PAS_chr4_0280_peptide_translation, no gene assigned.
- 774 H2O + 387 ATP + 387 GTP + 15 L-Tyrosyl-tRNA(Tyr) + 12 L-Alanyl-tRNA(Ala) + 9 L-Arginyl-tRNA(Arg) + 10 L-Asparaginyl-tRNA(Asn) + 6 L-Glutaminyl-tRNA(Gln) + 11 Glycyl-tRNA(Gly) + 2 L-Histidyl-tRNA(His) + 8 L-Isoleucyl-tRNA(Ile) + 15 L-Leucyl-tRNA(Leu) + 14 L-Lysine-tRNA (Lys) + 6 L-Methionyl-tRNA (Met) + 11 L-Phenylalanyl-tRNA(Phe) + 13 L-Prolyl-tRNA(Pro) + 16 L-Seryl-tRNA(Ser) + 10 L-Threonyl-tRNA(Thr) + 4 L-Tryptophanyl-tRNA(Trp) + 9 L-Valyl-tRNA(Val) + 10 L-Aspartyl-tRNA(Asp) + 12 L-Glutamyl-tRNA(Glu) → 774 H+ + 774 Phosphate + 387 ADP + 387 GDP + 15 tRNA(Tyr) + 12 tRNA(Ala) + 9 tRNA(Arg) + 10 tRNA(Asn) + 6 tRNA(Gln) + 11 tRNA(Gly) + 2 tRNA(His) + 8 tRNA(Ile) + 15 tRNA(Leu) + 14 tRNA(Lys) + 6 tRNA(Met) + 11 tRNA(Phe) + 13 tRNA(Pro) + 16 tRNA(Ser) + 10 tRNA(Thr) + 4 tRNA(Trp) + 9 tRNA(Val) + 10 tRNA(Asp) + 12 tRNA (Glu) + PAS_chr4_0283_peptide in the cytoplasm. r_PAS_chr4_0283_peptide_translation, no gene assigned.
- 414 H2O + 207 ATP + 207 GTP + 2 L-Tyrosyl-tRNA(Tyr) + 12 L-Alanyl-tRNA(Ala) + L-Arginyl-tRNA(Arg) + 3 L-Asparaginyl-tRNA(Asn) + 2 L-Cysteinyl-tRNA(Cys) + 4 L-Glutaminyl-tRNA(Gln) + 4 Glycyl-tRNA(Gly) + 7 L-Isoleucyl-tRNA(Ile) + 5 L-Leucyl-tRNA(Leu) + 9 L-Lysine-tRNA (Lys) + 4 L-Methionyl-tRNA (Met) + 9 L-Phenylalanyl-tRNA(Phe) + 3 L-Prolyl-tRNA(Pro) + 6 L-Seryl-tRNA(Ser) + 6 L-Threonyl-tRNA(Thr) + L-Tryptophanyl-tRNA(Trp) + 12 L-Valyl-tRNA(Val) + 5 L-Aspartyl-tRNA(Asp) + 8 L-Glutamyl-tRNA(Glu) → 414 H+ + 414 Phosphate + 207 ADP + 207 GDP + 2 tRNA(Tyr) + 12 tRNA(Ala) + tRNA(Arg) + 3 tRNA(Asn) + 2 tRNA(Cys) + 4 tRNA(Gln) + 4 tRNA(Gly) + 7 tRNA(Ile) + 5 tRNA(Leu) + 9 tRNA(Lys) + 4 tRNA(Met) + 9 tRNA(Phe) + 3 tRNA(Pro) + 6 tRNA(Ser) + 6 tRNA(Thr) + tRNA(Trp) + 12 tRNA(Val) + 5 tRNA(Asp) + 8 tRNA (Glu) + PAS_chr4_0284_peptide in the cytoplasm. r_PAS_chr4_0284_peptide_translation, no gene assigned.
- 1258 H2O + 629 ATP + 629 GTP + 6 L-Tyrosyl-tRNA(Tyr) + 28 L-Alanyl-tRNA(Ala) + 10 L-Arginyl-tRNA(Arg) + 14 L-Asparaginyl-tRNA(Asn) + 3 L-Cysteinyl-tRNA(Cys) + 8 L-Glutaminyl-tRNA(Gln) + 23 Glycyl-tRNA(Gly) + 4 L-Histidyl-tRNA(His) + 22 L-Isoleucyl-tRNA(Ile) + 36 L-Leucyl-tRNA(Leu) + 24 L-Lysine-tRNA (Lys) + 7 L-Methionyl-tRNA (Met) + 10 L-Phenylalanyl-tRNA(Phe) + 9 L-Prolyl-tRNA(Pro) + 22 L-Seryl-tRNA(Ser) + 14 L-Threonyl-tRNA(Thr) + 2 L-Tryptophanyl-tRNA(Trp) + 23 L-Valyl-tRNA(Val) + 21 L-Aspartyl-tRNA(Asp) + 28 L-Glutamyl-tRNA(Glu) → 1258 H+ + 1258 Phosphate + 629 ADP + 629 GDP + 6 tRNA(Tyr) + 28 tRNA(Ala) + 10 tRNA(Arg) + 14 tRNA(Asn) + 3 tRNA(Cys) + 8 tRNA(Gln) + 23 tRNA(Gly) + 4 tRNA(His) + 22 tRNA(Ile) + 36 tRNA(Leu) + 24 tRNA(Lys) + 7 tRNA(Met) + 10 tRNA(Phe) + 9 tRNA(Pro) + 22 tRNA(Ser) + 14 tRNA(Thr) + 2 tRNA(Trp) + 23 tRNA(Val) + 21 tRNA(Asp) + 28 tRNA (Glu) + PAS_chr4_0285_peptide in the cytoplasm. r_PAS_chr4_0285_peptide_translation, no gene assigned.